A KEGG organism pathway
Organism: Streptococcus suis ST1 (serotype 1) (Prokaryotes > Bacteria > Bacilli > Streptococcus)
Derived from the reference map by orthology, which does not show that the pathway is active here.

Reactions
  Acrylamide => Acrylic acid. Acrylic acid + Ammonia <=> Acrylamide + H2O (R05551, EC 3.5.1.4). Catalysed by amidase: SSUST1_0308.
  3-Vinylcatechol => 2-Hydroxy-6-oxoocta-2,4,7-trienoate. 3-Vinylcatechol + Oxygen <=> 2-Hydroxy-6-oxoocta-2,4,7-trienoate (R05404, EC 1.13.11.2). Catalysed by catechol 2,3-dioxygenase: SSUST1_1552.
  2-Phenylacetamide => Phenylacetic acid. 2-Phenylacetamide + H2O <=> Phenylacetic acid + Ammonia (R02540, EC 3.5.1.4). Catalysed by amidase: SSUST1_0308.

The pathway described above: Styrene degradation - Streptococcus suis ST1 (serotype 1)
KEGG pathway srp00643
Class: Metabolism > Xenobiotics biodegradation and metabolism
